Methionine and cysteine metabolism in Escherichia coli HM65
Subsystem of AGORA2 Escherichia coli HM65, a genome-scale metabolic model of Escherichia coli HM65, version 2.01. It holds 29 reactions and 41 genes.

1. homoserine O-succinyltransferase (HSST), EC 2.3.1.46
   L-homoserine + Succinyl-CoA -> CoA + O-Succinyl-L-homoserine  (cytosol)
   Genes: WP_001122785.1 or HM65_RS18190

2. O-succinylhomoserine lyase reversible (SHSL1r), EC 4.2.99.9
   L-cysteine + O-Succinyl-L-homoserine <-> L-cystathionine + H+ + Succinate  (cytosol)
   Genes: WP_000197201.1 or HM65_RS14360

3. cystathionine b-lyase (CYSTL), EC 4.4.1.8
   L-cystathionine + H2O -> L-homocysteine + Ammonium + Pyruvate  (cytosol)
   Genes: WP_001314161.1 or HM65_RS08955

4. Adenosylhomocysteinase (AHC), EC 3.3.1.1
   S-Adenosyl-L-homocysteine + H2O <-> Adenosine + L-homocysteine  (cytosol)
   Genes: HM65_RS18340 or WP_000997102.1

5. 5-MethyltetrahydrofolateL-homocysteine S-methyltransferase (METSr), EC 2.1.1.13
   5-Methyltetrahydrofolate + L-homocysteine <-> H+ + L-methionine + 5,6,7,8-Tetrahydrofolate  (cytosol)
   Genes: HM65_RS18165

6. Methionine Adenosyltransferase (METAT), EC 2.5.1.6
   ATP + H2O + L-methionine -> S-Adenosyl-L-methionine + phosphate + Diphosphate  (cytosol)
   Genes: HM65_RS16225

7. Methyltransferase (5MTHCYST), EC 2.1.1.-
   5 Methyltetrahydropteroyltri L glutamate + S-Adenosyl-L-homocysteine + H+ <-> S-Adenosyl-L-methionine + Tetrahydropteroyltri L glutamate  (cytosol)
   Genes: HM65_RS18420

8. S-adenosyl-L-methionine:(S)-coclaurine-N-methyltransferase (AMETCMT)
   S-Adenosyl-L-methionine + (S)-Coclaurine <-> S-Adenosyl-L-homocysteine + H+ + (S)-N-Methylcoclaurine  (cytosol)
   Genes: WP_001286543.1 or HM65_RS00140

9. S-adenosylhomocysteine nucleosidase reversible (AHCYSNS_r), EC 3.2.2.9
   S-Adenosyl-L-homocysteine + H2O <-> Adenine + S-Ribosyl-L-homocysteine  (cytosol)
   Genes: HM65_RS11830 and HM65_RS11830

10. S-ribosylhomocysteine cleavage enzyme (RHCCE), EC 4.4.1.21
   S-Ribosyl-L-homocysteine -> 4,5-dihydroxy-2,3-pentanedione + L-homocysteine  (cytosol)
   Genes: HM65_RS15110 or WP_001130208.1

11. 5 methyltetrahydropteroyltriglutamate homocysteine S methyltransferase (MTHPTGHM), EC 2.1.1.14
   5 Methyltetrahydropteroyltri L glutamate + L-homocysteine -> L-methionine + Tetrahydropteroyltri L glutamate  (cytosol)
   Genes: HM65_RS18420

12. methionine g lyase (METGL), EC 4.4.1.11
   H2O + L-methionine -> 2-Oxobutanoate + Methanethiol + Ammonium  (cytosol)
   Genes: HM65_RS02160

13. O-succinylhomoserine lyase (elimination), reversible (SHSL4r), EC 4.2.99.9
   H2O + O-Succinyl-L-homoserine <-> 2-Oxobutanoate + H+ + Ammonium + Succinate  (cytosol)
   Genes: WP_000197201.1 or HM65_RS14360

14. L-methionine methanethiol-lyase (METML)
   L-methionine <-> 2-Aminobut-2-enoate + Methanethiol  (cytosol)
   Genes: HM65_RS02160

15. L-methionine-S-oxide reductase, reversible (METSOXR1r), EC 1.8.4.13, 1.8.4.14
   L-Methionine Sulfoxide + Reduced thioredoxin <-> H2O + L-methionine + Oxidized thioredoxin  (cytosol)
   Genes: HM65_RS16990

16. cysteine synthase (Thiosulfate) (CYSS3r), EC 2.5.1.47
   O-Acetyl-L-serine + Reduced thioredoxin + thiosulfate(2-) <-> Acetate + L-cysteine + H+ + Sulfite + Oxidized thioredoxin  (cytosol)
   Genes: HM65_RS05995

17. Cysteine Desulfhydrase (CYSDS), EC 4.4.1.1
   L-cysteine + H2O -> Hydrogen sulfide + Ammonium + Pyruvate  (cytosol)
   Genes: HM65_RS08955 or WP_001314161.1

18. cysteine synthase (CYSS), EC 2.5.1.47
   O-Acetyl-L-serine + Hydrogen sulfide -> Acetate + L-cysteine + H+  (cytosol)
   Genes: HM65_RS05995 or (WP_001561031.1 or HM65_RS05965)

19. Cysteine Transaminase (CYSTA), EC 2.6.1.1, 2.6.1.3
   2-Oxoglutarate + L-cysteine <-> L-glutamate + 3-mercaptopyruvate  (cytosol)
   Genes: WP_000612049.1

20. 2-keto-4-methylthiobutyrate transamination (UNK3), EC 2.6.1.5, 2.6.1.57
   2-keto-4-methylthiobutyrate + L-glutamate -> 2-Oxoglutarate + L-methionine  (cytosol)
   Genes: HM65_RS05005

21. 3-Mercaptopyruvate:Cyanide Sulfurtransferase (HMR_6515), EC 2.8.1.2
   3-mercaptopyruvate + Sulfite -> Pyruvate + thiosulfate(2-)  (cytosol)
   Genes: HM65_RS04180 or WP_000951218.1

22. 3-sulfolactate bisulfite-lyase (SLBSL)
   3-Sulfolactate <-> H+ + Pyruvate + Sulfite  (cytosol)
   Genes: HM65_RS00785 or WP_001237802.1

23. 3-Mercaptolactate:NAD+ Oxidoreductase (MCLOR), EC 1.1.1.27
   3-Mercaptolactate + NAD+ <-> H+ + 3-mercaptopyruvate + NADH  (cytosol)
   Genes: HM65_RS23710 or HM65_RS09990

24. 3-Mercaptopyruvate Sulfurtransferase (MCPST), EC 2.8.1.2
   hydrogen cyanide + 3-mercaptopyruvate -> H+ + Pyruvate + thiocyanate  (cytosol)
   Genes: WP_000951218.1 or HM65_RS04180

25. O-Acetyl-L-homoserine succinate-lyase (adding cysteine) (METB1), EC 2.5.1.48
   O-Acetyl-L-homoserine + L-cysteine -> Acetate + L-cystathionine + H+  (cytosol)
   Genes: WP_000197201.1 or HM65_RS14360

26. S-adenosyl-L-methionine:S-adenosyl-L-methionine 3-amino-3-carboxypropyltransferase (AMTH3A3CPT)
   3 S-Adenosyl-L-methionine <-> 3 5-Methylthioadenosine + 4 H+ + Nicotianamine  (cytosol)
   Genes: HM65_RS05995

27. RE3009C
   Phosphoadenosine phosphosulfate + Reduced thioredoxin -> 2 H+ + adenosine 3,5-bismonophosphate(4-) + Sulfite + Oxidized thioredoxin  (cytosol)
   Genes: (unknown gene and HM65_RS15475) or (WP_000213028.1 or WP_001560868.1 or WP_000526507.1)

28. Serine acetyltransferase (EC 2.3.1.30) (SERATi)
   Acetyl-CoA + L-serine -> O-Acetyl-L-serine + CoA  (cytosol)
   Genes: WP_001277561.1 or HM65_RS10000 or WP_000888740.1

29. L-Serine Ammonia-Lyase Ec:4.3.1.17 (r0060)
   L-serine -> Ammonium + Pyruvate  (cytosol)
   Genes: WP_000624295.1 or WP_000622122.1 or ((HM65_RS01615 or HM65_RS08365 or HM65_RS15680) and (HM65_RS01615 or HM65_RS15680 or HM65_RS08365))